One subsystem of Lactobacillus plantarum LP91 (Tjmoutinho/Lactobacillus), a genome-scale metabolic model of Lactiplantibacillus plantarum LP91: 7 reactions and 4 genes.
The model file names no subsystems; reactions are grouped by the subsystem or pathway that their identifiers have in BiGG, VMH, KEGG or MetaCyc, so a group may be only a fragment of its pathway.

1. N6-Acetyl-LL-2,6-diaminoheptanedioate amidohydrolase, EC 3.5.1.47
   H2O + N-acetyl-LL-2,6-diaminopimelate <=> Acetate + LL-2,6-Diaminopimelate  (cytosol)
   Genes: 1403542_._3_._peg_._1717

2. LL-2,6-Diaminoheptanedioate 2-epimerase, EC 5.1.1.7
   LL-2,6-Diaminopimelate <=> meso-2,6-Diaminopimelate  (cytosol)
   Genes: 1403542_._3_._peg_._1647

3. meso-2,6-diaminoheptanedioate carboxy-lyase (L-lysine-forming), EC 4.1.1.20
   H+ + meso-2,6-Diaminopimelate <=> CO2 + L-Lysine  (cytosol)
   Genes: 1403542_._3_._peg_._1275

4. UDP-N-acetylmuramoyl-L-alanyl-D-glutamate:(L)-meso-2,6-diaminoheptanedioate gamma-ligase (ADP-forming), EC 6.3.2.13
   ATP + meso-2,6-Diaminopimelate + UDP-N-acetylmuramoyl-L-alanyl-D-glutamate => ADP + Phosphate + H+ + UDP-N-acetylmuramoyl-L-alanyl-D-gamma-glutamyl-meso-2-6-diaminopimelate  (cytosol)

5. UDP-N-acetylmuramoyl-L-alanyl-D-glutamyl-meso-2,6-diaminoheptanedioate:D-alanyl-D-alanine ligase(ADP-forming), EC 6.3.2.10, 6.3.2.15
   ATP + Ala-Ala + UDP-N-acetylmuramoyl-L-alanyl-D-gamma-glutamyl-meso-2-6-diaminopimelate => ADP + Phosphate + H+ + UDP-N-acetylmuramoyl-L-alanyl-D-glutamyl-6-carboxy-L-lysyl-D-alanyl- D-alanine  (cytosol)

6. rxn03012, EC 3.5.99.-
   L-2-Amino-6-oxopimelate => H2O + H+ + tetrahydrodipicolinate  (cytosol)

7. Acetyl-CoA:L-2,3,4,5-tetrahydrodipicolinate N2-acetyltransferase, EC 2.3.1.89
   H2O + Acetyl-CoA + tetrahydrodipicolinate <=> CoA + L-2-Acetamido-6-oxopimelate  (cytosol)
   Genes: 1403542_._3_._peg_._1718

Subsystem: Lysine biosynthesis